One subsystem of 1196178.3 (emmamglass/PATHGENN), a genome-scale metabolic model of Listeria monocytogenes serotype 1/2a str. 98-2035: 5 reactions and 10 genes.
The model file names no subsystems; reactions are grouped by the subsystem or pathway that their identifiers have in BiGG, VMH, KEGG or MetaCyc, so a group may be only a fragment of its pathway.
Gene identifiers with a prefix, such as lmo:lmo1463, appear to be sequence matches in KEGG and can belong to other species.

- 5'-Deoxy-5-fluorocytidine + H2O + H+ <-> Doxifluridine + NH3 in the cytosol. 5'-deoxy-5-fluorocytidine aminohydrolase (EC 3.5.4.5), encoded by lmo:lmo1463 or sagp:V193_04415.
- 6-Thioinosine 5'-monophosphate + H2O + NAD <-> 6-Thioxanthine 5'-monophosphate + NADH + H+ in the cytosol. 6-thioinosine 5'-monophosphate:NAD+ oxidoreductase (EC 1.1.1.205), encoded by lmo:lmo0132 or halp:DOS48_04445 or mif:Metin_1180 or lmo:lmo2758.
- 6-Thioxanthine 5'-monophosphate + H2O + ATP + L-Glutamine <-> 6-Thioguanosine monophosphate + PPi + AMP + L-Glutamate + 3 H+ in the cytosol. 6-Thioxanthine 5'-Monophosphate:L-Glutamine Amido-Ligase (Amp-Forming) (EC 6.3.5.2), encoded by lpp:lpp2859 or lmn:LM5578_1179.
- 5-Fluorouridine + ATP <-> 5-Fluorouridine monophosphate + ADP + H+ in the cytosol. ATP:5-fluorouridine 5'-phosphotransferase (EC 2.7.1.48), encoded by lmo:lmo1497.
- Floxuridine + ATP <-> 5-Fluorodeoxyuridine monophosphate + ADP + H+ in the cytosol. ATP:5-fluorodeoxyuridine 5'-phosphotransferase (EC 2.7.1.21), encoded by lmn:LM5578_2739.

Subsystem: Drug metabolism - other enzymes